One subsystem of AGORA2 Salmonella enterica subsp enterica serovar Agona str 18 H 07, a genome-scale metabolic model of Salmonella enterica subsp enterica serovar Agona str 18 H 07, version 2.01: 28 reactions and 52 genes.

1. arabinose-5-phosphate isomerase, EC 5.3.1.13
   D-ribulose 5-phosphate(2-) ⇌ D-Arabinose 5-phosphate  (cytosol)
   Genes: SA18_RS13450 or (SA18_RS08120 or SA18_RS28705)

2. altronate hydrolase, EC 4.2.1.7
   D-Altronate → 2-Dehydro-3-deoxy-D-gluconate + Water  (cytosol)
   Genes: SA18_RS10495

3. 2-dehydro-3-deoxygluconokinase, EC 2.7.1.178, 2.7.1.45
   2-Dehydro-3-deoxy-D-gluconate + ATP → 2-Dehydro-3-deoxy-D-gluconate 6-phosphate + ADP + proton  (cytosol)
   Genes: SA18_RS12155

4. 2-deoxy-D-gluconate 3-dehydrogenase
   2-Dehydro-3-deoxy-D-gluconate + Nicotinamide adenine dinucleotide ⇌ 2,5-Diketo-3-deoxy-D-gluconate + proton + Nicotinamide adenine dinucleotide - reduced  (cytosol)
   Genes: WP_000602491.1 or SA18_RS08115

5. L-arabinose isomerase, EC 5.3.1.4
   L-arabinose ⇌ L-Ribulose  (cytosol)
   Genes: (SA18_RS09210 or WP_000151705.1) or (SA18_RS23670 or WP_001170625.1 or SA18_RS17905 or SA18_RS17800 or SA18_RS22970)

6. 2-deoxy-D-gluconate 3-dehydrogenase
   2-Deoxy-D-gluconate + Nicotinamide adenine dinucleotide ⇌ 3-Dehydro-2-deoxy-D-gluconate + proton + Nicotinamide adenine dinucleotide - reduced  (cytosol)
   Genes: SA18_RS08115 or WP_000602491.1

7. D ribose aldose ketose isomerase
   D-ribose ⇌ D-ribulose  (cytosol)
   Genes: SA18_RS15805

8. L-Galactono-1,4-lactone:oxygen 3-oxidoreductase
   L-Galactono-1,4-lactone + O2 ⇌ L-ascorbate + Hydrogen peroxide + proton  (cytosol)
   Genes: WP_000853982.1

9. D-Gluconate:NAD+ 5-oxidoreductase
   D-gluconate + Nicotinamide adenine dinucleotide ⇌ 5-Dehydro-D-gluconate + proton + Nicotinamide adenine dinucleotide - reduced  (cytosol)
   Genes: WP_000125688.1 or WP_000998688.1

10. D-Galactono-1,4-lactone hydroxyacylhydrolase
   gamma-D-Galactonolactone + Water ⇌ D-Galactonate + proton  (cytosol)
   Genes: WP_000560527.1

11. ATP:D-galacturonate 1-phosphotransferase
   ATP + D-Galacturonate ⇌ ADP + D-Galacturonate 1-phosphate  (cytosol)
   Genes: WP_000132082.1

12. glucuronate isomerase (D-glucuronate), EC 5.3.1.12
   D-glucuronate ⇌ D-Fructuronate  (cytosol)
   Genes: SA18_RS08680 or WP_000190182.1

13. Mannonate oxidoreductase, EC 1.1.1.57
   D-Mannonate + Nicotinamide adenine dinucleotide ⇌ D-Fructuronate + proton + Nicotinamide adenine dinucleotide - reduced  (cytosol)
   Genes: (SA18_RS16895 or SA18_RS08675 or WP_001181241.1 or SA18_RS08430) or (WP_000379532.1 or WP_000437132.1)

14. glucuronate isomerase (D-galacturonate), EC 5.3.1.12
   D-Galacturonate ⇌ D-Tagaturonate  (cytosol)
   Genes: WP_000190182.1 or SA18_RS08680

15. 3-keto-L-gulonate 6-phosphate decarboxylase, EC 4.1.1.85
   3-keto-L-gulonate-6-phosphate + proton → Carbon dioxide + L-Xylulose 5-phosphate  (cytosol)
   Genes: SA18_RS25975

16. L-ribulose-5-phosphate 3-epimerase, EC 5.1.3.22, 5.-.-.-
   L-Ribulose 5-phosphate ⇌ L-Xylulose 5-phosphate  (cytosol)
   Genes: 1265644.3.4216_37.peg or 1265644.3.4699_38.peg

17. lacaldehyde reductase (R-propane-1,2-diol forming), EC 1.1.1.77
   proton + (R)-lactaldehyde + Nicotinamide adenine dinucleotide - reduced ⇌ (R)-propane-1,2-diol + Nicotinamide adenine dinucleotide  (cytosol)
   Genes: WP_000013562.1 or SA18_RS07900 or WP_000009261.1

18. Lacaldehyde reductase (R-propane-1,2-diol forming), NADPH, EC 1.1.1.21
   proton + (R)-lactaldehyde + Nicotinamide adenine dinucleotide phosphate - reduced ⇌ (R)-propane-1,2-diol + Nicotinamide adenine dinucleotide phosphate  (cytosol)
   Genes: SA18_RS17640

19. D-mannonate hydrolyase, EC 4.2.1.8
   D-Mannonate → 2-Dehydro-3-deoxy-D-gluconate + Water  (cytosol)
   Genes: WP_000815487.1 or SA18_RS08670

20. ATP:D-ribulose-5-phosphate 1-phosphotransferase, EC 2.7.1.19
   ATP + D-ribulose 5-phosphate(2-) ⇌ ADP + proton + D-Ribulose 1,5-bisphosphate  (cytosol)
   Genes: WP_001274690.1 or SA18_RS24150

21. L-ribulose-phosphate 4-epimerase, EC 5.1.3.4
   L-Ribulose 5-phosphate ⇌ D-xylulose 5-phosphate(2-)  (cytosol)
   Genes: SA18_RS09205 or WP_000888680.1 or WP_000893168.1

22. Rhamnulokinase, EC 2.7.1.5
   ATP + L-xylulose ⇌ ADP + proton + L-Xylulose 1-phosphate  (cytosol)
   Genes: WP_000143953.1 or SA18_RS22850

23. UDP galactose:undecaprenyl-phosphate galactose phosphotransferase
   Undecaprenyl phosphate + UDP-D-galactose(2-) ⇌ alpha-D-Galactosyl-diphosphoundecaprenol + UMP  (cytosol)
   Genes: SA18_RS17790

24. UDP-glucose 4,6-hydro-lyase (UDP-4-dehydro-6-deoxy-D-glucose-forming)
   UDPglucose ⇌ Water + UDP-4-dehydro-6-deoxy-D-glucose  (cytosol)
   Genes: SA18_RS08670 or WP_000815487.1

25. UDPglucoseNAD+ oxidoreductase, EC 1.1.1.22
   Water + 2 Nicotinamide adenine dinucleotide + UDPglucose ⇌ 3 proton + 2 Nicotinamide adenine dinucleotide - reduced + UDP-D-glucuronate  (cytosol)
   Genes: WP_000704825.1 or SA18_RS17780

26. xylose isomerase, EC 5.3.1.5
   aldehydo-D-xylose ⇌ D-xylulose  (cytosol)
   Genes: (WP_001149561.1 or SA18_RS12380) or (WP_000790027.1 or SA18_RS18770)

27. 3-Dehydro-L-gulonate:NAD+ 2-oxidoreductase, EC 1.1.1.130
   3-dehydro-L-gulonate + Nicotinamide adenine dinucleotide phosphate ⇌ (4R,5S)-4,5,6-trihydroxy-2,3-dioxohexanoate + proton + Nicotinamide adenine dinucleotide phosphate - reduced  (cytosol)
   Genes: SA18_RS12415 or SA18_RS12415

28. 2,3 dioxo-L-gulonate reductase, EC 1.1.1.-
   (4R,5S)-4,5,6-trihydroxy-2,3-dioxohexanoate + proton + Nicotinamide adenine dinucleotide - reduced → 3-dehydro-L-gulonate + Nicotinamide adenine dinucleotide  (cytosol)
   Genes: SA18_RS12415 or SA18_RS12415

Subsystem: Pentose and glucuronate interconversions